# Cardiolipin Biosynthesis CL(i-12:0/i-16:0/a-21:0/a-13:0) (SMP0052428, PW053336)

Organism: Homo sapiens
Category: Disease

## Description
Cardiolipin (CL) is an important component of the inner mitochondrial membrane where it constitutes about 20% of the total lipid composition. It is essential for the optimal function of numerous enzymes that are involved in mitochondrial energy metabolism. (Wikipedia) Cardiolipin biosynthesis occurs mainly in the mitochondria, but there also exists an alternative synthesis route for CDP-diacylglycerol that takes place in the endoplasmic reticulum. This second route may supplement this pathway. All membrane-localized enzymes are coloured dark green in the image. First, dihydroxyacetone phosphate (or glycerone phosphate) from glycolysis is used by the cytosolic enzyme glycerol-3-phosphate dehydrogenase [NAD(+)] to synthesize sn-glycerol 3-phosphate. Second, the mitochondrial outer membrane enzyme glycerol-3-phosphate acyltransferase esterifies an acyl-group to the sn-1 position of sn-glycerol 3-phosphate to form 1-acyl-sn-glycerol 3-phosphate (lysophosphatidic acid or LPA). Third, the enzyme 1-acyl-sn-glycerol-3-phosphate acyltransferase converts LPA into phosphatidic acid (PA or 1,2-diacyl-sn-glycerol 3-phosphate) by esterifying an acyl-group to the sn-2 position of the glycerol backbone. PA is then transferred to the inner mitochondrial membrane to continue cardiolipin synthesis. Fourth, magnesium-dependent phosphatidate cytidylyltransferase catalyzes the conversion of PA into CDP-diacylglycerol. Fifth, CDP-diacylglycerol--glycerol-3-phosphate 3-phosphatidyltransferase synthesizes phosphatidylglycerophosphate (PGP). Sixth, phosphatidylglycerophosphatase and protein-tyrosine phosphatase dephosphorylates PGP to form phosphatidylglycerol (PG). Last, cardiolipin synthase catalyzes the synthesis of cardiolipin by transferring a phosphatidyl group from a second CDP-diacylglycerol to PG. It requires a divalent metal cation cofactor. Newly synthesized cardiolipins undergo remodeling, a process carried out by the enzyme tafazzin. A mutated tafazzin gene disrupts this post-synthetic remodeling and causes Barth syndrome (BTHS), an X-linked human disease (PMID: 16973164). BTHS patients seem to lack acyl specificity and consequently, many potential cardiolipin species can exist (PMID: 16226238).

## Steps
1. NADH + Dihydroxyacetone phosphate + Hydrogen Ion => NAD + Glycerol 3-phosphate; catalysed by Glycerol-3-phosphate dehydrogenase [NAD(+)], cytoplasmic (GPD1)
2. Isododecanoyl-CoA + Glycerol 3-phosphate => Coenzyme A + LPA(i-12:0/0:0); catalysed by Glycerol-3-phosphate acyltransferase 1, mitochondrial (GPAM)
3. LPA(i-12:0/0:0) + Isohexadecanoyl-CoA => Coenzyme A + PA(i-12:0/i-16:0); catalysed by 1-acyl-sn-glycerol-3-phosphate acyltransferase epsilon (AGPAT5)
4. Cytidine triphosphate + PA(i-12:0/i-16:0) => CDP-DG(i-12:0/i-16:0) + Pyrophosphate; catalysed by Phosphatidate cytidylyltransferase 2 (CDS2); EC 2.7.7.41
5. CDP-DG(i-12:0/i-16:0) + Glycerol 3-phosphate => Cytidine monophosphate + PGP(i-12:0/i-16:0); catalysed by CDP-diacylglycerol--glycerol-3-phosphate 3-phosphatidyltransferase, mitochondrial (PGS1); EC 2.7.8.5
6. Water + PGP(i-12:0/i-16:0) => PG(i-12:0/i-16:0) + Phosphate; catalysed by Phosphatidylglycerophosphatase and protein-tyrosine phosphatase 1 (PTPMT1)
7. PG(i-12:0/i-16:0) + CDP-DG(a-21:0/a-13:0) => Cytidine monophosphate + CL(i-12:0/i-16:0/a-21:0/a-13:0); catalysed by Cardiolipin synthase (CRLS1)

## Linked pathways
Glycolysis via Dihydroxyacetone phosphate

## Proteins
Phosphatidate cytidylyltransferase 2 (CDS2, O95674); Cardiolipin synthase (CRLS1, Q9UJA2); CDP-diacylglycerol--glycerol-3-phosphate 3-phosphatidyltransferase, mitochondrial (PGS1, Q32NB8); Glycerol-3-phosphate acyltransferase 1, mitochondrial (GPAM, Q9HCL2); Glycerol-3-phosphate dehydrogenase [NAD(+)], cytoplasmic (GPD1, P21695); Phosphatidylglycerophosphatase and protein-tyrosine phosphatase 1 (PTPMT1, Q8WUK0); 1-acyl-sn-glycerol-3-phosphate acyltransferase epsilon (AGPAT5, Q9NUQ2)

## Metabolites
CDP-DG(a-21:0/a-13:0); CDP-DG(i-12:0/i-16:0); CL(i-12:0/i-16:0/a-21:0/a-13:0); Coenzyme A; Cytidine monophosphate; Cytidine triphosphate; Dihydroxyacetone phosphate; Glycerol 3-phosphate; Hydrogen Ion; Isododecanoyl-CoA; Isohexadecanoyl-CoA; LPA(i-12:0/0:0); NAD; NADH; PA(i-12:0/i-16:0); PG(i-12:0/i-16:0); PGP(i-12:0/i-16:0); Phosphate; Pyrophosphate; Water

## References
PMID 16678169, PMID 21173190, PMID 22409430, PMID 18238778, PMID 16460752, PMID 24549054, PMID 7772607, PMID 14702039, PMID 17974005